One subsystem of KBase model GCF_000309885.1, a genome-scale metabolic model of Thermus oshimai JL-2: 5 reactions and 6 genes.
The model file names no subsystems; reactions are grouped by the subsystem or pathway that their identifiers have in BiGG, VMH, KEGG or MetaCyc, so a group may be only a fragment of its pathway.

1. Lactose galactohydrolase, EC 3.2.1.108, 3.2.1.23
   H2O + LACT ⇌ D-Glucose + Galactose  (cytosol)
   Genes: THEOS_RS10645

2. Amylomaltase (maltohexaose), EC 2.4.1.25
   Maltose + Maltohexaose ⇌ D-Glucose + Maltoheptaose  (cytosol)
   Genes: malQ [THEOS_RS06390]

3. Glycolate oxidase
   Glycolate + Ubiquinone-8 ⇌ Glyoxalate + Ubiquinol-8  (cytosol)
   Genes: THEOS_RS08925 and THEOS_RS08930 and THEOS_RS09130 and glcF [THEOS_RS08935]

4. Glycolate oxidase
   Glycolate + Menaquinone 8 → Glyoxalate + Menaquinol 8  (cytosol)
   Genes: THEOS_RS08925 and THEOS_RS08930 and THEOS_RS09130 and glcF [THEOS_RS08935]

5. Glycolate oxidase
   Glycolate + 2-Demethylmenaquinone 8 → Glyoxalate + 2-Demethylmenaquinol 8  (cytosol)
   Genes: THEOS_RS08925 and THEOS_RS08930 and THEOS_RS09130 and glcF [THEOS_RS08935]

Genes: THEOS_RS10645, THEOS_RS08925, THEOS_RS08930, THEOS_RS09130, glcF, malQ

Subsystem: Alternate Carbon Metabolism